Teichoic acid biosynthesis - Listeria monocytogenes R479a (serotype 1/2a)
KEGG pathway lmr00552
Organism: Listeria monocytogenes R479a (serotype 1/2a) (Prokaryotes > Bacteria > Bacilli > Listeria)
The steps and any description are KEGG's general ones. This genome's genes are matched to them by orthology.
Class: Metabolism > Glycan biosynthesis and metabolism

Teichoic acids (TAs) are a class of cell surface glycopolymers found in the cell wall of Gram-positive bacteria. They are anionic polymers consisting of glycerol phosphate (GroP) or ribitol phosphate (RboP) repeat units linked by phosphodiester bonds. There are two types of teichoic acids: wall teichoic acid (WTA), which is attached to peptidoglycan by a disaccharide linkage unit, and lipoteichoic acid (LTA), which is attached to the plasma membrane by the Glc-DAG anchor. The repat units of both WTA and LTA may further be modified by glycosyl residues and/or D-alanine esters, generating structural variations.

Reactions
* D-Alanine + (DAG)1 (Glc)2 (GlcNAc)1 (Gro)2 (*)1 (P)2 => (Ala)1 (DAG)1 (Glc)2 (GlcNAc)1 (Gro)2 (*)1 (P)2. ATP + D-Alanine + G13185 <=> AMP + Diphosphate + G13186 (R12812, EC 6.1.1.13). Catalysed by D-alanine--poly(phosphoribitol) ligase subunit 1: dltA (LMR479A_0999); membrane protein involved in D-alanine export: dltB (LMR479A_0998); D-alanine transfer protein: LMR479A_0996; D-alanine--poly(phosphoribitol) ligase subunit 2: dltC (LMR479A_0997).
* UDP-D-galactose + di-trans,poly-cis-Undecaprenyl phosphate => Und-P-Gal. UDP-D-galactose + di-trans,poly-cis-Undecaprenyl phosphate <=> UDP + Und-P-Gal (R12814). Catalysed by lipoteichoic acid polyisoprenyl-phosphate galactosyltransferase: ykcC (LMR479A_0955).
* Und-P-Gal + Polyglycerolphosphate lipoteichoic acid => (DAG)1 (Gal)2 (Glc)1 (Gro)2 (*)1 (P)2. n Und-P-Gal + Polyglycerolphosphate lipoteichoic acid <=> n di-trans,poly-cis-Undecaprenyl phosphate + G13192 (R12815). Catalysed by lipoteichoic acid galactosyltransferase: ykoS (LMR479A_0639).
* D-Alanine + (DAG)1 (Gal)2 (Glc)1 (Gro)2 (*)1 (P)2 => (Ala)1 (DAG)1 (Gal)2 (Glc)1 (Gro)2 (*)1 (P)2. ATP + D-Alanine + G13192 <=> AMP + Diphosphate + G13193 (R12904, EC 6.1.1.13). Catalysed by D-alanine--poly(phosphoribitol) ligase subunit 1: dltA; membrane protein involved in D-alanine export: dltB; D-alanine transfer protein: LMR479A_0996; D-alanine--poly(phosphoribitol) ligase subunit 2: dltC.
* UDP-N-acetyl-D-glucosamine + di-trans,poly-cis-Undecaprenyl phosphate => N-Acetyl-alpha-D-glucosaminyl-diphospho-ditrans,octacis-undecaprenol. UDP-N-acetyl-D-glucosamine + di-trans,poly-cis-Undecaprenyl phosphate <=> N-Acetyl-alpha-D-glucosaminyl-diphospho-ditrans,octacis-undecaprenol + UMP (R12859, EC 2.7.8.33). Catalysed by UDP-GlcNAc:undecaprenyl-phosphate/decaprenyl-phosphate GlcNAc-1-phosphate transferase: tagO (LMR479A_0983), tagO (LMR479A_2645).
* N-Acetyl-alpha-D-glucosaminyl-diphospho-ditrans,octacis-undecaprenol + UDP-N-acetyl-D-mannosamine => N-Acetyl-beta-D-mannosaminyl-(1->4)-N-acetyl-alpha-D-glucosaminyl-diphospho-ditrans,octacis-undecaprenol. UDP-N-acetyl-D-mannosamine + N-Acetyl-alpha-D-glucosaminyl-diphospho-ditrans,octacis-undecaprenol <=> N-Acetyl-beta-D-mannosaminyl-(1->4)-N-acetyl-alpha-D-glucosaminyl-diphospho-ditrans,octacis-undecaprenol + UDP (R06129, EC 2.4.1.187). Catalysed by N-acetylglucosaminyldiphosphoundecaprenol N-acetyl-beta-D-mannosaminyltransferase: LMR479A_2647.
* N-Acetyl-beta-D-mannosaminyl-(1->4)-N-acetyl-alpha-D-glucosaminyl-diphospho-ditrans,octacis-undecaprenol + CDP-glycerol => 4-O-[(2R)-1-Glycerophospho]-N-acetyl-beta-D-mannosaminyl-(1->4)-N-acetyl-alpha-D-glucosaminyl-diphospho-ditrans,octacis-undecaprenol. CDP-glycerol + N-Acetyl-beta-D-mannosaminyl-(1->4)-N-acetyl-alpha-D-glucosaminyl-diphospho-ditrans,octacis-undecaprenol <=> CMP + 4-O-[(2R)-1-Glycerophospho]-N-acetyl-beta-D-mannosaminyl-(1->4)-N-acetyl-alpha-D-glucosaminyl-diphospho-ditrans,octacis-undecaprenol (R12860, EC 2.7.8.44). Catalysed by teichoic acid glycerol-phosphate primase: LMR479A_1116.
* D-Alanine + alpha-Glycosylated WTA => (Ala)1 (Glc)1 (GlcNAc)1 (Gro)2 (ManNAc)1 (*)1 (P)2 (PP-Und)1. ATP + D-Alanine + alpha-Glycosylated WTA <=> AMP + Diphosphate + G13180 (R12863, EC 6.1.1.13). Catalysed by D-alanine--poly(phosphoribitol) ligase subunit 1: dltA; membrane protein involved in D-alanine export: dltB; D-alanine transfer protein: LMR479A_0996; D-alanine--poly(phosphoribitol) ligase subunit 2: dltC.
* CDP-ribitol + Und-PP-GlcNAc-ManNAc-GroP-RboP => PolyRboP-WTA. n CDP-ribitol + Und-PP-GlcNAc-ManNAc-GroP-RboP <=> n CMP + PolyRboP-WTA (R12865, EC 2.7.8.47). Catalysed by CDP-ribitol ribitolphosphotransferase / teichoic acid ribitol-phosphate polymerase: LMR479A_1105, LMR479A_1113.
* D-Alanine + beta-Glycosylated WTA => (Ala)1 (Glc)1 (GlcNAc)1 (Gro)1 (ManNAc)1 (Rib-ol)2 (*)1 (P)3 (PP-Und)1. ATP + D-Alanine + beta-Glycosylated WTA <=> AMP + Diphosphate + G13171 (R12867, EC 6.1.1.13). Catalysed by D-alanine--poly(phosphoribitol) ligase subunit 1: dltA; membrane protein involved in D-alanine export: dltB; D-alanine transfer protein: LMR479A_0996; D-alanine--poly(phosphoribitol) ligase subunit 2: dltC.
* (GlcNAc)1 (Gro)2 (ManNAc)1 (P)2 (PP-Und)1 + CDP-ribitol => (GlcNAc)1 (Gro)2 (ManNAc)1 (Rib-ol)1 (*)1 (P)3 (PP-Und)1. n CDP-ribitol + G13172 <=> n CMP + G13173 (R12869, EC 2.7.8.14). Catalysed by CDP-ribitol ribitolphosphotransferase / teichoic acid ribitol-phosphate polymerase: LMR479A_1105, LMR479A_1113.
* D-Alanine + alpha-O-GlcNAcylated WTA => (Ala)1 (GlcNAc)2 (Gro)2 (ManNAc)1 (Rib-ol)1 (*)1 (P)3 (PP-Und)1. ATP + D-Alanine + alpha-O-GlcNAcylated WTA <=> AMP + Diphosphate + G13175 (R12871, EC 6.1.1.13). Catalysed by D-alanine--poly(phosphoribitol) ligase subunit 1: dltA; membrane protein involved in D-alanine export: dltB; D-alanine transfer protein: LMR479A_0996; D-alanine--poly(phosphoribitol) ligase subunit 2: dltC.
* D-Alanine + beta-O-GlcNAcylated WTA => (Ala)1 (GlcNAc)2 (Gro)2 (ManNAc)1 (Rib-ol)1 (*)1 (P)3 (PP-Und)1. ATP + D-Alanine + beta-O-GlcNAcylated WTA <=> AMP + Diphosphate + G13177 (R12873, EC 6.1.1.13). Catalysed by D-alanine--poly(phosphoribitol) ligase subunit 1: dltA; membrane protein involved in D-alanine export: dltB; D-alanine transfer protein: LMR479A_0996; D-alanine--poly(phosphoribitol) ligase subunit 2: dltC.
* D-Alanine + (GlcNAc)2 (Gro)2 (ManNAc)1 (Rib-ol)1 (*)1 (P)3 (PP-Und)1 => (Ala)1 (GlcNAc)2 (Gro)2 (ManNAc)1 (Rib-ol)1 (*)1 (P)3 (PP-Und)1. ATP + D-Alanine + G13178 <=> AMP + Diphosphate + G13179 (R12875, EC 6.1.1.13). Catalysed by D-alanine--poly(phosphoribitol) ligase subunit 1: dltA; membrane protein involved in D-alanine export: dltB; D-alanine transfer protein: LMR479A_0996; D-alanine--poly(phosphoribitol) ligase subunit 2: dltC.
* Phosphatidylglycerol + Glc2-DAG => GroP-Glc2DAG. Phosphatidylglycerol + Glc2-DAG <=> 1,2-Diacyl-sn-glycerol + GroP-Glc2DAG (R12900, EC 2.7.8.20). Catalysed by lipoteichoic acid synthase: ltaSA (LMR479A_0949).
* Phosphatidylglycerol + GroP-Glc2DAG => Polyglycerolphosphate lipoteichoic acid. n Phosphatidylglycerol + GroP-Glc2DAG <=> n 1,2-Diacyl-sn-glycerol + Polyglycerolphosphate lipoteichoic acid (R12901). Catalysed by lipoteichoic acid synthase: ltaSA.
* UDP-D-glucose + 1,2-Diacyl-sn-glycerol => alpha-Glc-DAG. UDP-D-glucose + 1,2-Diacyl-sn-glycerol <=> UDP + alpha-Glc-DAG (R12902, EC 2.4.1.337). Catalysed by 1,2-diacylglycerol 3-alpha-glucosyltransferase: LMR479A_2683.
* UDP-D-galactose + alpha-Glc-DAG => GalGlc-DAG. UDP-D-galactose + alpha-Glc-DAG <=> UDP + GalGlc-DAG (R12903, EC 2.4.1.-). Catalysed by 1,2-diacylglycerol-3-alpha-glucose alpha-1,2-galactosyltransferase: LMR479A_2682.
* Phosphatidylglycerol + GalGlc-DAG => GroP-Gal-Glc-DAG. Phosphatidylglycerol + GalGlc-DAG <=> 1,2-Diacyl-sn-glycerol + GroP-Gal-Glc-DAG (R12810). Catalysed by lipoteichoic acid primase: LMR479A_0660.
* Phosphatidylglycerol + GroP-Gal-Glc-DAG => Polyglycerolphosphate lipoteichoic acid. n Phosphatidylglycerol + GroP-Gal-Glc-DAG <=> n 1,2-Diacyl-sn-glycerol + Polyglycerolphosphate lipoteichoic acid (R12813). Catalysed by lipoteichoic acid synthase: ltaSA.

Other genes on the map
* msrR (LMR479A_0452): Regulatory protein msrR [K01005; EC 2.7.8.-]
* lytR (LMR479A_1052): Transcriptional regulator lytR [K01005; EC 2.7.8.-]
* LMR479A_2644: conserved exported protein of unknown function [K01005; EC 2.7.8.-]
